One subsystem of Universal-model-MNXref-all (YunliEricHsieh/IMIC), a genome-scale metabolic model of an organism or community that the file does not name: 9438 reactions (part 34 of 38).
The model file names no subsystems; reactions are grouped by the subsystem or pathway that their identifiers have in BiGG, VMH, KEGG or MetaCyc, so a group may be only a fragment of its pathway.

8155. MNXR94768_e
   2-Acyl-sn-glycero-3-phosphoglycerol (n-C16:1) [cytosol] ⇌ 2-Acyl-sn-glycero-3-phosphoglycerol (n-C16:1) [extracellular space]

8156. MNXR94769_e
   2-Acyl-sn-glycero-3-phosphoglycerol (n-C18:0) [cytosol] ⇌ 2-Acyl-sn-glycero-3-phosphoglycerol (n-C18:0) [extracellular space]

8157. MNXR94770_e
   2-Acyl-sn-glycero-3-phosphoglycerol (n-C18:1) [cytosol] ⇌ 2-Acyl-sn-glycero-3-phosphoglycerol (n-C18:1) [extracellular space]

8158. MNXR94781_e
   (2S)-2-amino-3-oxobutanoate [cytosol] ⇌ (2S)-2-amino-3-oxobutanoate [extracellular space]

8159. MNXR94782_e
   7-phospho-2-dehydro-3-deoxy-D-arabino-heptonate [cytosol] ⇌ 7-phospho-2-dehydro-3-deoxy-D-arabino-heptonate [extracellular space]

8160. MNXR94790_e
   H(+) [cytosol] + 2-dehydro-D-gluconate [cytosol] ⇌ H(+) [extracellular space] + 2-dehydro-D-gluconate [extracellular space]

8161. MNXR94791_e
   2-dehydro-D-gluconate [cytosol] ⇌ 2-dehydro-D-gluconate [extracellular space]

8162. MNXR94793_e
   2-dehydropantoate [cytosol] ⇌ 2-dehydropantoate [extracellular space]

8163. MNXR94808_e
   2-methylbutyl acetate [cytosol] ⇌ 2-methylbutyl acetate [extracellular space]

8164. MNXR94809_e
   2-methylbutanal [cytosol] ⇌ 2-methylbutanal [extracellular space]

8165. MNXR94810_e
   2-methylbutan-1-ol [cytosol] ⇌ 2-methylbutan-1-ol [extracellular space]

8166. MNXR94812_e
   2-methylpropanal [cytosol] ⇌ 2-methylpropanal [extracellular space]

8167. MNXR94816_e
   2-Octaprenyl-6-hydroxyphenol (5 repeating units) [cytosol] ⇌ 2-Octaprenyl-6-hydroxyphenol (5 repeating units) [extracellular space]

8168. MNXR94817_e
   2-Octaprenyl-6-methoxyphenol (5 repeating units) [cytosol] ⇌ 2-Octaprenyl-6-methoxyphenol (5 repeating units) [extracellular space]

8169. MNXR94822_e
   H(+) [cytosol] + 2-phosphoglycolate [cytosol] ⇌ H(+) [extracellular space] + 2-phosphoglycolate [extracellular space]

8170. MNXR94823_e
   2-phosphoglycolate [cytosol] ⇌ 2-phosphoglycolate [extracellular space]

8171. MNXR94824_e
   H(+) [cytosol] + (2R)-2-phosphoglycerate [cytosol] ⇌ H(+) [extracellular space] + (2R)-2-phosphoglycerate [extracellular space]

8172. MNXR94825_e
   (2R)-2-phosphoglycerate [cytosol] + phosphate [extracellular space] ⇌ phosphate [cytosol] + (2R)-2-phosphoglycerate [extracellular space]

8173. MNXR94826_e
   (2R)-2-phosphoglycerate [cytosol] ⇌ (2R)-2-phosphoglycerate [extracellular space]

8174. MNXR94828_e
   2-phenylethanol [cytosol] ⇌ 2-phenylethanol [extracellular space]

8175. MNXR94834_e
   3,4-dihydroxyphenylglycol [cytosol] ⇌ 3,4-dihydroxyphenylglycol [extracellular space]

8176. MNXR94845_e
   H(+) [cytosol] + 3-(4-hydroxyphenyl)pyruvate [cytosol] ⇌ H(+) [extracellular space] + 3-(4-hydroxyphenyl)pyruvate [extracellular space]

8177. MNXR94846_e
   3-(4-hydroxyphenyl)pyruvate [cytosol] ⇌ 3-(4-hydroxyphenyl)pyruvate [extracellular space]

8178. MNXR94848_e
   3,4-dihydroxyphenylacetaldehyde [cytosol] ⇌ 3,4-dihydroxyphenylacetaldehyde [extracellular space]

8179. MNXR94852_e
   (R)-3-amino-2-methylpropanoate [cytosol] ⇌ (R)-3-amino-2-methylpropanoate [extracellular space]

8180. MNXR94858_e
   (2S)-2-isopropylmalate [cytosol] ⇌ (2S)-2-isopropylmalate [extracellular space]

8181. MNXR94859_e
   (2S)-2-isopropyl-3-oxosuccinate [cytosol] ⇌ (2S)-2-isopropyl-3-oxosuccinate [extracellular space]

8182. MNXR94860_e
   H(+) [cytosol] + 3'-CMP [cytosol] ⇌ H(+) [extracellular space] + 3'-CMP [extracellular space]

8183. MNXR94861_e
   3'-CMP [cytosol] ⇌ 3'-CMP [extracellular space]

8184. MNXR94863_e
   3,4-dihydroxy-5-all-trans-hexaprenylbenzoate [cytosol] ⇌ 3,4-dihydroxy-5-all-trans-hexaprenylbenzoate [extracellular space]

8185. MNXR94867_e
   H(+) [cytosol] + 3'-GMP [cytosol] ⇌ H(+) [extracellular space] + 3'-GMP [extracellular space]

8186. MNXR94868_e
   3'-GMP [cytosol] ⇌ 3'-GMP [extracellular space]

8187. MNXR94892_e
   (3R)-3-hydroxybutanoyl-CoA [cytosol] ⇌ (3R)-3-hydroxybutanoyl-CoA [extracellular space]

8188. MNXR94898_e
   H(+) [cytosol] + 3-hydroxyphenylacetate [cytosol] ⇌ H(+) [extracellular space] + 3-hydroxyphenylacetate [extracellular space]

8189. MNXR94986_e
   3-hydroxyphenylacetate [cytosol] ⇌ 3-hydroxyphenylacetate [extracellular space]

8190. MNXR94904_e
   3-hydroxypropanoate [cytosol] ⇌ 3-hydroxypropanoate [extracellular space]

8191. MNXR94905_e
   H(+) [cytosol] + 3-hydroxypropanoate [cytosol] ⇌ H(+) [extracellular space] + 3-hydroxypropanoate [extracellular space]

8192. MNXR94920_e
   1-methyl-4-imidazoleacetic acid [cytosol] ⇌ 1-methyl-4-imidazoleacetic acid [extracellular space]

8193. MNXR94923_e
   H(+) [cytosol] + 3-methyl-2-oxobutanoate [cytosol] ⇌ H(+) [extracellular space] + 3-methyl-2-oxobutanoate [extracellular space]

8194. MNXR94924_e
   3-methyl-2-oxobutanoate [cytosol] ⇌ 3-methyl-2-oxobutanoate [extracellular space]

8195. MNXR94968_e
   3-oxoadipate [cytosol] ⇌ 3-oxoadipate [extracellular space]

8196. MNXR94969_e
   H(+) [cytosol] + 3-oxoadipate [cytosol] ⇌ H(+) [extracellular space] + 3-oxoadipate [extracellular space]

8197. MNXR94972_e
   (2R)-3-phosphoglycerate [cytosol] + phosphate [extracellular space] ⇌ phosphate [cytosol] + (2R)-3-phosphoglycerate [extracellular space]

8198. MNXR94973_e
   H(+) [cytosol] + (2R)-3-phosphoglycerate [cytosol] ⇌ H(+) [extracellular space] + (2R)-3-phosphoglycerate [extracellular space]

8199. MNXR94974_e
   (2R)-3-phosphoglycerate [cytosol] ⇌ (2R)-3-phosphoglycerate [extracellular space]

8200. MNXR94995_e
   4-aminobenzoate [cytosol] ⇌ 4-aminobenzoate [extracellular space]

8201. MNXR94996_e
   H(+) [cytosol] + 4-aminobenzoate [cytosol] ⇌ H(+) [extracellular space] + 4-aminobenzoate [extracellular space]

8202. MNXR95001_e
   4-hydroxy-2-oxoglutarate [cytosol] ⇌ 4-hydroxy-2-oxoglutarate [extracellular space]

8203. MNXR95007_e
   4-hydroxybenzyl alcohol [cytosol] ⇌ 4-hydroxybenzyl alcohol [extracellular space]

8204. MNXR95014_e
   4-hydroxydebrisoquin [cytosol] ⇌ 4-hydroxydebrisoquin [extracellular space]

8205. MNXR95017_e
   (4-hydroxyphenyl)acetaldehyde [cytosol] ⇌ (4-hydroxyphenyl)acetaldehyde [extracellular space]

8206. MNXR95025_e
   4-hydroxy-L-threonine [cytosol] ⇌ 4-hydroxy-L-threonine [extracellular space]

8207. MNXR95026_e
   H(+) [cytosol] + 4-hydroxy-L-threonine [cytosol] ⇌ H(+) [extracellular space] + 4-hydroxy-L-threonine [extracellular space]

8208. MNXR95036_e
   4-methylpentanal [cytosol] ⇌ 4-methylpentanal [extracellular space]

8209. MNXR95037_e
   4-hydroxytolbutamide [cytosol] ⇌ 4-hydroxytolbutamide [extracellular space]

8210. MNXR95041_e
   4-nitrophenyl sulfate [cytosol] ⇌ 4-nitrophenyl sulfate [extracellular space]

8211. MNXR95043_e
   4-nitrophenol [cytosol] ⇌ 4-nitrophenol [extracellular space]

8212. MNXR95050_e
   H(+) [cytosol] + ADP [cytosol] + L-alanine-D-glutamate-meso-2,6-diaminoheptanedioate-D-alanine [cytosol] + phosphate [cytosol] ⇌ ATP [cytosol] + H2O [cytosol] + L-alanine-D-glutamate-meso-2,6-diaminoheptanedioate-D-alanine [extracellular space]

8213. MNXR95051_e
   L-alanine-D-glutamate-meso-2,6-diaminoheptanedioate-D-alanine [cytosol] ⇌ L-alanine-D-glutamate-meso-2,6-diaminoheptanedioate-D-alanine [extracellular space]

8214. MNXR95059_e
   5alpha-dihydrotestosterone sulfate [cytosol] ⇌ 5alpha-dihydrotestosterone sulfate [extracellular space]

8215. MNXR95060_e
   17beta-hydroxy-5alpha-androstan-3-one [cytosol] ⇌ 17beta-hydroxy-5alpha-androstan-3-one [extracellular space]

8216. MNXR95066_e
   H(+) [cytosol] + 5-dehydro-D-gluconate [cytosol] ⇌ H(+) [extracellular space] + 5-dehydro-D-gluconate [extracellular space]

8217. MNXR95067_e
   5-dehydro-D-gluconate [cytosol] ⇌ 5-dehydro-D-gluconate [extracellular space]

8218. MNXR95068_e
   Pentaglutamyl folate (DHF) [cytosol] ⇌ Pentaglutamyl folate (DHF) [extracellular space]

8219. MNXR95072_e
   5-fluorouracil [cytosol] ⇌ 5-fluorouracil [extracellular space]

8220. MNXR95079_e
   5'-hydroxyomeprazole [cytosol] ⇌ 5'-hydroxyomeprazole [extracellular space]

8221. MNXR95093_e
   Pentaglutamyl folate (THF) [cytosol] ⇌ Pentaglutamyl folate (THF) [extracellular space]

8222. MNXR95096_e
   Haxglutamyl folate (DHF) [cytosol] ⇌ Haxglutamyl folate (DHF) [extracellular space]

8223. MNXR95098_e
   6beta,17beta-dihydroxyandrost-4-en-3-one [cytosol] ⇌ 6beta,17beta-dihydroxyandrost-4-en-3-one [extracellular space]

8224. MNXR95100_e
   mercaptopurine [cytosol] ⇌ mercaptopurine [extracellular space]

8225. MNXR95105_e
   Hexaglutamyl folate (THF) [cytosol] ⇌ Hexaglutamyl folate (THF) [extracellular space]

8226. MNXR95109_e
   Heptaglutamyl folate (DHF) [cytosol] ⇌ Heptaglutamyl folate (DHF) [extracellular space]

8227. MNXR95112_e
   Heptaglutamyl folate (THF) [cytosol] ⇌ Heptaglutamyl folate (THF) [extracellular space]

8228. MNXR95150_e
   aminoacetone [cytosol] ⇌ aminoacetone [extracellular space]

8229. MNXR95164_e
   acrylamide [cytosol] ⇌ acrylamide [extracellular space]

8230. MNXR95212_e
   acetaldehyde [cytosol] ⇌ acetaldehyde [extracellular space]

8231. MNXR95214_e
   Alpha-Carotene [cytosol] ⇌ Alpha-Carotene [extracellular space]

8232. MNXR95231_e
   Alpha GalNAc globoside (homo sapiens) [cytosol] ⇌ Alpha GalNAc globoside (homo sapiens) [extracellular space]

8233. MNXR95232_e
   Alpha GalNAc globoside [cytosol] ⇌ Alpha GalNAc globoside [extracellular space]

8234. MNXR95237_e
   Type IIIA glycolipid [cytosol] ⇌ Type IIIA glycolipid [extracellular space]

8235. MNXR95238_e
   Type IIIA glycolipid [cytosol] ⇌ Type IIIA glycolipid [extracellular space]

8236. MNXR95239_e
   Type IIIAb [cytosol] ⇌ Type IIIAb [extracellular space]

8237. MNXR95240_e
   Type IIIAb [cytosol] ⇌ Type IIIAb [extracellular space]

8238. MNXR95255_e
   Beta GalNAc globoside [cytosol] ⇌ Beta GalNAc globoside [extracellular space]

8239. MNXR95280_e
   Sialyl (1,3) sialyl (2,6) galactosylgloboside (homo sapiens) [cytosol] ⇌ Sialyl (1,3) sialyl (2,6) galactosylgloboside (homo sapiens) [extracellular space]

8240. MNXR95281_e
   Sialyl (1,3) sialyl (2,6) galactosylgloboside [cytosol] ⇌ Sialyl (1,3) sialyl (2,6) galactosylgloboside [extracellular space]

8241. MNXR95282_e
   Sialyl (2,3) sialyl (2,6) galactosylgloboside (homo sapiens) [cytosol] ⇌ Sialyl (2,3) sialyl (2,6) galactosylgloboside (homo sapiens) [extracellular space]

8242. MNXR95283_e
   Sialyl (2,3) sialyl (2,6) galactosylgloboside [cytosol] ⇌ Sialyl (2,3) sialyl (2,6) galactosylgloboside [extracellular space]

8243. MNXR95284_e
   3',8'-LD1 [cytosol] ⇌ 3',8'-LD1 [extracellular space]

8244. MNXR95285_e
   3',8'-LD1 [cytosol] ⇌ 3',8'-LD1 [extracellular space]

8245. MNXR95286_e
   Disialyl galactosylgloboside (homo sapiens) [cytosol] ⇌ Disialyl galactosylgloboside (homo sapiens) [extracellular space]

8246. MNXR95287_e
   Disialyl galactosylgloboside [cytosol] ⇌ Disialyl galactosylgloboside [extracellular space]

8247. MNXR95293_e
   VI3NeuAc-nLc6Cer [cytosol] ⇌ VI3NeuAc-nLc6Cer [extracellular space]

8248. MNXR95294_e
   VI3NeuAc-nLc6Cer [cytosol] ⇌ VI3NeuAc-nLc6Cer [extracellular space]

8249. MNXR95416_e
   O-acetyl-L-serine [cytosol] ⇌ O-acetyl-L-serine [extracellular space]

8250. MNXR95428_e
   Acetyl-cystine-bimane [cytosol] ⇌ Acetyl-cystine-bimane [extracellular space]

8251. MNXR95445_e
   adenine [cytosol] ⇌ adenine [extracellular space]

8252. MNXR95446_e
   H(+) [cytosol] + adenine [cytosol] ⇌ H(+) [extracellular space] + adenine [extracellular space]

8253. MNXR95448_e
   a 1-acylglycerone 3-phosphate [cytosol] ⇌ a 1-acylglycerone 3-phosphate [extracellular space]

8254. MNXR95449_e
   Acyl-dihydroxyacetone phosphate [cytosol] ⇌ Acyl-dihydroxyacetone phosphate [extracellular space]

8255. MNXR95467_e
   adenosylcob(III)alamin [cytosol] + phosphate [extracellular space] ⇌ Adenosylcobalamin-phosphate [cytosol] + H2O [extracellular space]

8256. MNXR95474_e
   hexanedioate [cytosol] ⇌ hexanedioate [extracellular space]

8257. MNXR95484_e
   ADP [cytosol] ⇌ ADP [extracellular space]

8258. MNXR95485_e
   (7Z,10Z,13Z,16Z)-docosatetraenoyl-CoA [cytosol] ⇌ (7Z,10Z,13Z,16Z)-docosatetraenoyl-CoA [extracellular space]

8259. MNXR95503_e
   aflatoxin B1 [cytosol] ⇌ aflatoxin B1 [extracellular space]

8260. MNXR95545_e
   H(+) [cytosol] + N-Acetyl-D-glucosamine(anhydrous)N-Acetylmuramyl-tripeptide [cytosol] ⇌ H(+) [extracellular space] + N-Acetyl-D-glucosamine(anhydrous)N-Acetylmuramyl-tripeptide [extracellular space]

8261. MNXR95616_e
   1-alkyldihydroxyacetone phosphate [cytosol] ⇌ 1-alkyldihydroxyacetone phosphate [extracellular space]

8262. MNXR95617_e
   1-alkyldihydroxyacetone phosphate [cytosol] ⇌ 1-alkyldihydroxyacetone phosphate [extracellular space]

8263. MNXR95623_e
   3alpha-hydroxy-5beta-androstan-17-one 3-glucosiduronic acid [cytosol] + H(+) [extracellular space] + ADP [extracellular space] + phosphate [extracellular space] ⇌ 3alpha-hydroxy-5beta-androstan-17-one 3-glucosiduronic acid [extracellular space] + ATP [extracellular space] + H2O [extracellular space]

8264. MNXR95624_e
   3alpha-hydroxy-5beta-androstan-17-one 3-glucosiduronic acid [cytosol] ⇌ 3alpha-hydroxy-5beta-androstan-17-one 3-glucosiduronic acid [extracellular space]

8265. MNXR95648_e
   Aminoimidazole-riboside [cytosol] ⇌ Aminoimidazole-riboside [extracellular space]

8266. MNXR95651_e
   1-alkyl 2-lysoglycerol 3-phosphocholine [cytosol] ⇌ 1-alkyl 2-lysoglycerol 3-phosphocholine [extracellular space]

8267. MNXR95763_e
   aldosterone [cytosol] ⇌ aldosterone [extracellular space]

8268. MNXR95770_e
   H(+) [cytosol] + allantoin [cytosol] ⇌ H(+) [extracellular space] + allantoin [extracellular space]

8269. MNXR95771_e
   allantoin [cytosol] ⇌ allantoin [extracellular space]

8270. MNXR95773_e
   allantoate [cytosol] ⇌ allantoate [extracellular space]

8271. MNXR95830_e
   AMP [cytosol] ⇌ AMP [extracellular space]

8272. MNXR95831_e
   H(+) [cytosol] + AMP [cytosol] ⇌ H(+) [extracellular space] + AMP [extracellular space]

8273. MNXR95836_e
   androsterone 3-glucosiduronic acid [cytosol] + H(+) [extracellular space] + ADP [extracellular space] + phosphate [extracellular space] ⇌ androsterone 3-glucosiduronic acid [extracellular space] + ATP [extracellular space] + H2O [extracellular space]

8274. MNXR95837_e
   androsterone 3-glucosiduronic acid [cytosol] ⇌ androsterone 3-glucosiduronic acid [extracellular space]

8275. MNXR95838_e
   3alpha-hydroxy-5alpha-androstan-17-one [cytosol] ⇌ 3alpha-hydroxy-5alpha-androstan-17-one [extracellular space]

8276. MNXR95845_e
   anthranilate [cytosol] ⇌ anthranilate [extracellular space]

8277. MNXR95846_e
   Antimonite Sb [cytosol] ⇌ Antimonite Sb [extracellular space]

8278. MNXR95847_e
   antipyrine [cytosol] ⇌ antipyrine [extracellular space]

8279. MNXR95884_e
   alpha-Pinene-oxide [cytosol] ⇌ alpha-Pinene-oxide [extracellular space]

8280. MNXR95890_e
   Braun apolipoprotein [cytosol] + Braun lipoprotein signal peptide [cytosol] ⇌ Diglyceride Braun prolipoprotein [extracellular space] + H2O [extracellular space]

8281. MNXR95896_e
   alpha-pinene [cytosol] ⇌ alpha-pinene [extracellular space]

8282. MNXR95905_e
   Aquacob(III)alamin [cytosol] ⇌ Aquacob(III)alamin [extracellular space]

8283. MNXR95965_e
   Arsenite AsH3O3 [cytosol] ⇌ Arsenite AsH3O3 [extracellular space]

8284. MNXR96033_e
   (2E)-hexadecenoyl-CoA [cytosol] + FADH2 [extracellular space] ⇌ R group 6 Coenzyme A homo sapiens [cytosol] + FAD [extracellular space]

8285. MNXR96034_e
   (2E)-hexadecenoyl-CoA [cytosol] + FADH2 [extracellular space] ⇌ R group 6 Coenzyme A [cytosol] + FAD [extracellular space]

8286. MNXR96098_e
   L-aspartate 4-semialdehyde [cytosol] ⇌ L-aspartate 4-semialdehyde [extracellular space]

8287. MNXR96123_e
   ATP [cytosol] + ADP [extracellular space] ⇌ ADP [cytosol] + ATP [extracellular space]

8288. MNXR96124_e
   ATP [cytosol] + AMP [extracellular space] ⇌ AMP [cytosol] + ATP [extracellular space]

8289. MNXR96125_e
   H(+) [cytosol] + AMP [cytosol] + ATP [extracellular space] ⇌ ATP [cytosol] + H(+) [extracellular space] + AMP [extracellular space]

8290. MNXR96133_e
   2 H(+) [cytosol] + ADP [extracellular space] + phosphate [extracellular space] ⇌ 2 H(+) [extracellular space] + ATP [extracellular space] + H2O [extracellular space]

8291. MNXR96134_e
   10 H(+) [cytosol] + 3 ADP [extracellular space] + 3 phosphate [extracellular space] ⇌ 10 H(+) [extracellular space] + 3 ATP [extracellular space] + 3 H2O [extracellular space]

8292. MNXR96135_e
   3 H(+) [cytosol] + ADP [extracellular space] + phosphate [extracellular space] ⇌ 3 H(+) [extracellular space] + ATP [extracellular space] + H2O [extracellular space]

8293. MNXR96137_e
   14 H(+) [cytosol] + 3 ADP [extracellular space] + 3 phosphate [extracellular space] ⇌ 14 H(+) [extracellular space] + 3 ATP [extracellular space] + 3 H2O [extracellular space]

8294. MNXR96138_e
   3 H(+) [cytosol] + ADP [cytosol] + ATP [extracellular space] ⇌ ATP [cytosol] + 3 H(+) [extracellular space] + ADP [extracellular space]

8295. MNXR96139_e
   H(+) [cytosol] + ADP [cytosol] + ATP [extracellular space] ⇌ ATP [cytosol] + H(+) [extracellular space] + ADP [extracellular space]

8296. MNXR96140_e
   ATP [cytosol] ⇌ ATP [extracellular space]

8297. MNXR96144_e
   Gold-Au [cytosol] + H(+) [extracellular space] + ADP [extracellular space] + phosphate [extracellular space] ⇌ Gold-Au [extracellular space] + ATP [extracellular space] + H2O [extracellular space]

8298. MNXR96147_e
   alpha-tocotrienol [cytosol] ⇌ alpha-tocotrienol [extracellular space]

8299. MNXR96149_e
   Protein asparagine [cytosol] ⇌ Protein asparagine [extracellular space]

8300. MNXR96225_e
   6 H(+) [cytosol] + Ferredoxin (oxidized form 4:2) [cytosol] + cyclohexa-1,5-diene-1-carbonyl-CoA [cytosol] ⇌ Ferredoxin (reduced form 4:2) [cytosol] + Benzoyl-CoA [cytosol] + 6 H(+) [extracellular space]

8301. MNXR96226_e
   3-hydroxybutyrylcarnitine [cytosol] ⇌ 3-hydroxybutyrylcarnitine [extracellular space]

8302. MNXR96263_e
   biocytin [cytosol] ⇌ biocytin [extracellular space]

8303. MNXR96313_e
   methylbimane [cytosol] ⇌ methylbimane [extracellular space]

8304. MNXR96328_e
   H(+) [cytosol] + (R,R)-butane-2,3-diol [cytosol] ⇌ H(+) [extracellular space] + (R,R)-butane-2,3-diol [extracellular space]

8305. MNXR96329_e
   (R,R)-butane-2,3-diol [cytosol] ⇌ (R,R)-butane-2,3-diol [extracellular space]

8306. MNXR96338_e
   butan-1-ol [cytosol] ⇌ butan-1-ol [extracellular space]

8307. MNXR96339_e
   H(+) [cytosol] + butan-1-ol [cytosol] ⇌ H(+) [extracellular space] + butan-1-ol [extracellular space]

8308. MNXR96355_e
   beta-tocopherol [cytosol] ⇌ beta-tocopherol [extracellular space]

8309. MNXR96360_e
   H(+) [cytosol] + benzyl alcohol [cytosol] ⇌ H(+) [extracellular space] + benzyl alcohol [extracellular space]

8310. MNXR96361_e
   benzyl alcohol [cytosol] ⇌ benzyl alcohol [extracellular space]

8311. MNXR96363_e
   H(+) [cytosol] + benzaldehyde [cytosol] ⇌ H(+) [extracellular space] + benzaldehyde [extracellular space]

8312. MNXR96364_e
   benzaldehyde [cytosol] ⇌ benzaldehyde [extracellular space]

8313. MNXR96374_e
   O-sebacoylcarnitine [cytosol] ⇌ O-sebacoylcarnitine [extracellular space]

8314. MNXR96402_e
   (4Z,7Z,10Z,13Z,16Z,19Z)-docosahexaenoyl-CoA [cytosol] ⇌ (4Z,7Z,10Z,13Z,16Z,19Z)-docosahexaenoyl-CoA [extracellular space]

8315. MNXR96416_e
   O-succinylcarnitine [cytosol] ⇌ O-succinylcarnitine [extracellular space]

8316. MNXR96424_e
   O-adipoylcarnitine [cytosol] ⇌ O-adipoylcarnitine [extracellular space]

8317. MNXR96426_e
   C8:1fatty acyl-carnitine, derived from C18:4 [cytosol] ⇌ C8:1fatty acyl-carnitine, derived from C18:4 [extracellular space]

8318. MNXR96427_e
   C8:1fatty acyl-carnitine, derived from C18:3 [cytosol] ⇌ C8:1fatty acyl-carnitine, derived from C18:3 [extracellular space]

8319. MNXR96431_e
   O-octanedioylcarnitine [cytosol] ⇌ O-octanedioylcarnitine [extracellular space]

8320. MNXR96450_e
   all-trans-beta-carotene [cytosol] ⇌ all-trans-beta-carotene [extracellular space]

8321. MNXR96452_e
   (1S,5R)-carveol [cytosol] ⇌ (1S,5R)-carveol [extracellular space]

8322. MNXR96462_e
   N-carbamoyl-L-aspartate [cytosol] ⇌ N-carbamoyl-L-aspartate [extracellular space]

8323. MNXR96491_e
   calcitroate [cytosol] ⇌ calcitroate [extracellular space]

8324. MNXR96550_e
   CDP diacylglycerol (homo sapiens) [cytosol] ⇌ CDP diacylglycerol (homo sapiens) [extracellular space]

8325. MNXR96551_e
   CDP-diacylglycerol(2-) [cytosol] ⇌ CDP-diacylglycerol(2-) [extracellular space]

8326. MNXR96630_e
   Ceramide 1 Sphinganinen C240 [cytosol] ⇌ Ceramide 1 Sphinganinen C240 [extracellular space]

8327. MNXR96631_e
   Ceramide 1 Sphinganinen C260 [cytosol] ⇌ Ceramide 1 Sphinganinen C260 [extracellular space]

8328. MNXR96632_e
   Ceramide 2 Phytosphingosinen C240 [cytosol] ⇌ Ceramide 2 Phytosphingosinen C240 [extracellular space]

8329. MNXR96633_e
   Ceramide 2 Phytosphingosinen C260 [cytosol] ⇌ Ceramide 2 Phytosphingosinen C260 [extracellular space]

8330. MNXR96644_e
   Ceramide (homo sapiens) [cytosol] ⇌ Ceramide (homo sapiens) [extracellular space]

8331. MNXR96645_e
   N-acylsphingosine [cytosol] ⇌ N-acylsphingosine [extracellular space]

8332. MNXR96647_e
   D-glucosyl-N-acylsphingosine [cytosol] ⇌ D-glucosyl-N-acylsphingosine [extracellular space]

8333. MNXR96663_e
   methanethiol [cytosol] ⇌ methanethiol [extracellular space]

8334. MNXR96684_e
   Chlorophyllide b [cytosol] ⇌ Chlorophyllide b [extracellular space]

8335. MNXR96705_e
   choline sulfate [cytosol] ⇌ choline sulfate [extracellular space]

8336. MNXR96706_e
   H(+) [cytosol] + choline sulfate [cytosol] + ADP [cytosol] + phosphate [cytosol] ⇌ ATP [cytosol] + H2O [cytosol] + choline sulfate [extracellular space]

8337. MNXR96770_e
   (7Z,10Z,13Z,16Z,19Z)-docosapentaenoyl-CoA [cytosol] ⇌ (7Z,10Z,13Z,16Z,19Z)-docosapentaenoyl-CoA [extracellular space]

8338. MNXR96810_e
   CO2 [cytosol] ⇌ CO2 [extracellular space]

8339. MNXR96814_e
   H(+) [cytosol] + CoA [cytosol] ⇌ H(+) [extracellular space] + CoA [extracellular space]

8340. MNXR96815_e
   CoA [cytosol] ⇌ CoA [extracellular space]

8341. MNXR96848_e
   (E)-coniferol [cytosol] ⇌ (E)-coniferol [extracellular space]

8342. MNXR96861_e
   coumarin [cytosol] ⇌ coumarin [extracellular space]

8343. MNXR96892_e
   an N-acylsphing-4-enine 1-phosphate [cytosol] ⇌ an N-acylsphing-4-enine 1-phosphate [extracellular space]

8344. MNXR96893_e
   Ceramide 1-phosphate(2-) [cytosol] ⇌ Ceramide 1-phosphate(2-) [extracellular space]

8345. MNXR96917_e
   cortisol [cytosol] ⇌ cortisol [extracellular space]

8346. MNXR96918_e
   corticosterone [cytosol] ⇌ corticosterone [extracellular space]

8347. MNXR96928_e
   cytosine [cytosol] ⇌ cytosine [extracellular space]

8348. MNXR96929_e
   H(+) [cytosol] + cytosine [cytosol] ⇌ H(+) [extracellular space] + cytosine [extracellular space]

8349. MNXR96930_e
   Chondroitin sulfate A (GalNAc4S-GlcA) proteoglycan [cytosol] ⇌ Chondroitin sulfate A (GalNAc4S-GlcA) proteoglycan [extracellular space]

8350. MNXR96931_e
   Chondroitin sulfate B / dermatan sulfate (IdoA2S-GalNAc4S) proteoglycan [cytosol] ⇌ Chondroitin sulfate B / dermatan sulfate (IdoA2S-GalNAc4S) proteoglycan [extracellular space]

8351. MNXR96932_e
   Chondroitin sulfate C (GalNAc6S-GlcA) proteoglycan [cytosol] ⇌ Chondroitin sulfate C (GalNAc6S-GlcA) proteoglycan [extracellular space]

8352. MNXR96933_e
   Chondroitin sulfate D (GlcNAc6S-GlcA2S) proteoglycan [cytosol] ⇌ Chondroitin sulfate D (GlcNAc6S-GlcA2S) proteoglycan [extracellular space]

8353. MNXR96934_e
   Chondroitin sulfate E (GalNAc4,6diS-GlcA) proteoglycan [cytosol] ⇌ Chondroitin sulfate E (GalNAc4,6diS-GlcA) proteoglycan [extracellular space]

8354. MNXR97023_e
   H(+) [cytosol] + L,L-cystathionine [cytosol] + ADP [cytosol] + phosphate [cytosol] ⇌ ATP [cytosol] + H2O [cytosol] + L,L-cystathionine [extracellular space]

8355. MNXR97024_e
   L,L-cystathionine [cytosol] ⇌ L,L-cystathionine [extracellular space]

8356. MNXR97031_e
   4 H(+) [cytosol] + 2 ubiquinol-8 [cytosol] + O2 [cytosol] ⇌ 2 ubiquinone-8 [cytosol] + 2 H2O [cytosol] + 4 H(+) [extracellular space]

8357. MNXR97035_e
   5 H(+) [cytosol] + 2 ubiquinol-8 [cytosol] + O2 [cytosol] ⇌ 2 ubiquinone-8 [cytosol] + 2 H2O [cytosol] + 5 H(+) [extracellular space]

8358. MNXR97036_e
   8 H(+) [cytosol] + 2 ubiquinol-8 [cytosol] + O2 [cytosol] ⇌ 2 ubiquinone-8 [cytosol] + 2 H2O [cytosol] + 8 H(+) [extracellular space]

8359. MNXR97066_e
   ubiquinone-10 [cytosol] ⇌ ubiquinone-10 [extracellular space]

8360. MNXR97080_e
   H(+) [cytosol] + 2'-deoxyadenosine [cytosol] ⇌ H(+) [extracellular space] + 2'-deoxyadenosine [extracellular space]

8361. MNXR97081_e
   2'-deoxyadenosine [cytosol] ⇌ 2'-deoxyadenosine [extracellular space]

8362. MNXR97132_e
   Diglyceride [cytosol] ⇌ Diglyceride [extracellular space]

8363. MNXR97133_e
   Diacylglycerol (homo sapiens) [cytosol] ⇌ Diacylglycerol (homo sapiens) [extracellular space]

8364. MNXR97194_e
   (4Z,7Z,10Z,13Z,16Z)-docosapentaenoyl-CoA [cytosol] ⇌ (4Z,7Z,10Z,13Z,16Z)-docosapentaenoyl-CoA [extracellular space]

8365. MNXR97195_e
   (4Z,7Z,10Z,13Z,16Z)-docosapentaenoyl-CoA [cytosol] + H(+) [extracellular space] + ADP [extracellular space] + phosphate [extracellular space] ⇌ (4Z,7Z,10Z,13Z,16Z)-docosapentaenoyl-CoA [extracellular space] + ATP [extracellular space] + H2O [extracellular space]

8366. MNXR97208_e
   2'-deoxycytidine [cytosol] ⇌ 2'-deoxycytidine [extracellular space]

8367. MNXR97209_e
   H(+) [cytosol] + 2'-deoxycytidine [cytosol] ⇌ H(+) [extracellular space] + 2'-deoxycytidine [extracellular space]

8368. MNXR97212_e
   3-hydroxydodecanoylcarnitine [cytosol] ⇌ 3-hydroxydodecanoylcarnitine [extracellular space]

8369. MNXR97223_e
   debrisoquin [cytosol] ⇌ debrisoquin [extracellular space]

8370. MNXR97224_e
   3-hydroxydecanoylcarnitine [cytosol] ⇌ 3-hydroxydecanoylcarnitine [extracellular space]

8371. MNXR97324_e
   2'-deoxyguanosine [cytosol] ⇌ 2'-deoxyguanosine [extracellular space]

8372. MNXR97325_e
   H(+) [cytosol] + 2'-deoxyguanosine [cytosol] ⇌ H(+) [extracellular space] + 2'-deoxyguanosine [extracellular space]

8373. MNXR97374_e
   2-3-dihydroxybenzoylserine trimer [cytosol] ⇌ 2-3-dihydroxybenzoylserine trimer [extracellular space]

8374. MNXR97404_e
   7,8-dihydrofolate [cytosol] ⇌ 7,8-dihydrofolate [extracellular space]

8375. MNXR97458_e
   dIDP [cytosol] ⇌ dIDP [extracellular space]

8376. MNXR97460_e
   Digalactosylceramidesulfate [cytosol] ⇌ Digalactosylceramidesulfate [extracellular space]

8377. MNXR97462_e
   Digalactosylceramide [cytosol] ⇌ Digalactosylceramide [extracellular space]

8378. MNXR97463_e
   dIMP [cytosol] ⇌ dIMP [extracellular space]

8379. MNXR97465_e
   H(+) [cytosol] + 2'-deoxyinosine [cytosol] ⇌ H(+) [extracellular space] + 2'-deoxyinosine [extracellular space]

8380. MNXR97466_e
   2'-deoxyinosine [cytosol] ⇌ 2'-deoxyinosine [extracellular space]

8381. MNXR97482_e
   dITP [cytosol] ⇌ dITP [extracellular space]

8382. MNXR97510_e
   edaravone [cytosol] ⇌ edaravone [extracellular space]

8383. MNXR97526_e
   dimethylallyl diphosphate [cytosol] ⇌ dimethylallyl diphosphate [extracellular space]

8384. MNXR97699_e
   Dolichyl beta-D-glucosyl phosphate [cytosol] ⇌ Dolichyl beta-D-glucosyl phosphate [extracellular space]

8385. MNXR97705_e
   Dolichol [cytosol] ⇌ Dolichol [extracellular space]

8386. MNXR97711_e
   Dolichyl phosphate D mannose [cytosol] ⇌ Dolichyl phosphate D mannose [extracellular space]

8387. MNXR97754_e
   dopamine 3-O-sulfate [cytosol] ⇌ dopamine 3-O-sulfate [extracellular space]

8388. MNXR97805_e
   H(+) [cytosol] + dTMP [cytosol] ⇌ H(+) [extracellular space] + dTMP [extracellular space]

8389. MNXR97806_e
   dTMP [cytosol] ⇌ dTMP [extracellular space]

8390. MNXR97819_e
   2'-deoxyuridine [cytosol] ⇌ 2'-deoxyuridine [extracellular space]

8391. MNXR97820_e
   H(+) [cytosol] + 2'-deoxyuridine [cytosol] ⇌ H(+) [extracellular space] + 2'-deoxyuridine [extracellular space]

8392. MNXR97841_e
   (4S)-4-hydroxy-L-glutamate [cytosol] ⇌ (4S)-4-hydroxy-L-glutamate [extracellular space]

8393. MNXR97843_e
   D-erythrose 4-phosphate [cytosol] ⇌ D-erythrose 4-phosphate [extracellular space]

8394. MNXR97844_e
   aflatoxin B1 exo-8,9-epoxide [cytosol] ⇌ aflatoxin B1 exo-8,9-epoxide [extracellular space]

8395. MNXR97869_e
   Hydroxylated ebastine [cytosol] ⇌ Hydroxylated ebastine [extracellular space]

8396. MNXR97870_e
   Ebastine [cytosol] ⇌ Ebastine [extracellular space]

8397. MNXR97939_e
   2-3-dihydroxybenzoylserine trimer [cytosol] ⇌ enterobactin [cytosol] + H2O [extracellular space]

8398. MNXR151367_e
   H(+) [cytosol] + enterobactin [extracellular space] ⇌ enterobactin [cytosol] + H(+) [extracellular space]

8399. MNXR151368_e
   enterobactin [cytosol] ⇌ enterobactin [extracellular space]

8400. MNXR179034_e
   H(+) [cytosol] + ADP [cytosol] + enterobactin [cytosol] + phosphate [cytosol] ⇌ ATP [cytosol] + H2O [cytosol] + enterobactin [extracellular space]

8401. MNXR99542_e
   H(+) [cytosol] + ADP [cytosol] + phosphate [cytosol] + enterobactin [extracellular space] ⇌ ATP [cytosol] + enterobactin [cytosol] + H2O [cytosol]

8402. MNXR97944_e
   episterol [cytosol] ⇌ episterol [extracellular space]

8403. MNXR97950_e
   ergosterol [cytosol] ⇌ ergosterol [extracellular space]

8404. MNXR97951_e
   ergosta-5,7,22,24(28)-tetraen-3beta-ol [cytosol] ⇌ ergosta-5,7,22,24(28)-tetraen-3beta-ol [extracellular space]

8405. MNXR97956_e
   16alpha,17beta-estriol 16-O-(beta-D-glucuronate) [cytosol] + H(+) [extracellular space] + ADP [extracellular space] + phosphate [extracellular space] ⇌ 16alpha,17beta-estriol 16-O-(beta-D-glucuronate) [extracellular space] + ATP [extracellular space] + H2O [extracellular space]

8406. MNXR97957_e
   16alpha,17beta-estriol 16-O-(beta-D-glucuronate) [cytosol] ⇌ 16alpha,17beta-estriol 16-O-(beta-D-glucuronate) [extracellular space]

8407. MNXR97959_e
   estrone 3-O-(beta-D-glucuronate) [cytosol] + H(+) [extracellular space] + ADP [extracellular space] + phosphate [extracellular space] ⇌ estrone 3-O-(beta-D-glucuronate) [extracellular space] + ATP [extracellular space] + H2O [extracellular space]

8408. MNXR97960_e
   estrone 3-O-(beta-D-glucuronate) [cytosol] ⇌ estrone 3-O-(beta-D-glucuronate) [extracellular space]

8409. MNXR97974_e
   ethanolamine [cytosol] ⇌ ethanolamine [extracellular space]

8410. MNXR97975_e
   H(+) [cytosol] + ethanolamine [cytosol] ⇌ H(+) [extracellular space] + ethanolamine [extracellular space]

8411. MNXR97977_e
   H(+) [cytosol] + ADP [cytosol] + ethane-1-sulfonate [cytosol] + phosphate [cytosol] ⇌ ATP [cytosol] + H2O [cytosol] + ethane-1-sulfonate [extracellular space]

8412. MNXR97978_e
   ethane-1-sulfonate [cytosol] ⇌ ethane-1-sulfonate [extracellular space]

8413. MNXR98640_e
   H2O2 [cytosol] ⇌ H2O2 [extracellular space]

8414. MNXR98641_e
   H2O [cytosol] ⇌ H2O [extracellular space]

8415. MNXR99060_e
   F1alpha [cytosol] ⇌ F1alpha [extracellular space]

8416. MNXR99088_e
   Dodecanoyl-[acyl-carrier protein] [cytosol] ⇌ Dodecanoyl-[acyl-carrier protein] [extracellular space]

8417. MNXR99090_e
   myristoyl-[acyl-carrier protein] [cytosol] ⇌ myristoyl-[acyl-carrier protein] [extracellular space]

8418. MNXR99094_e
   Cis-tetradec-7-enoyl-[acyl-carrier protein] (n-C14:1) [cytosol] ⇌ Cis-tetradec-7-enoyl-[acyl-carrier protein] (n-C14:1) [extracellular space]

8419. MNXR99095_e
   H(+) [cytosol] + a tetradecenoyl-CoA (n-C14:1CoA) [cytosol] + ADP [cytosol] + phosphate [cytosol] ⇌ ATP [cytosol] + H2O [cytosol] + a tetradecenoyl-CoA (n-C14:1CoA) [extracellular space]

8420. MNXR99149_e
   H(+) [cytosol] + (9Z)-tetradecenoate [cytosol] + ATP [extracellular space] + CoA [extracellular space] ⇌ H(+) [extracellular space] + diphosphate [extracellular space] + a tetradecenoyl-CoA (n-C14:1CoA) [extracellular space] + AMP [extracellular space]

8421. MNXR99098_e
   palmitoyl-[acyl-carrier protein] (OLD) [cytosol] ⇌ palmitoyl-[acyl-carrier protein] (OLD) [extracellular space]

8422. MNXR99104_e
   Cis-hexadec-9-enoyl-[acyl-carrier protein] (n-C16:1) [cytosol] ⇌ Cis-hexadec-9-enoyl-[acyl-carrier protein] (n-C16:1) [extracellular space]

8423. MNXR99107_e
   Octadecanoyl-ACP (n-C18:0ACP) [cytosol] ⇌ Octadecanoyl-ACP (n-C18:0ACP) [extracellular space]

8424. MNXR99114_e
   Cis-octadec-11-enoyl-[acyl-carrier protein] (n-C18:1) [cytosol] ⇌ Cis-octadec-11-enoyl-[acyl-carrier protein] (n-C18:1) [extracellular space]

8425. MNXR99119_e
   Octadecynoyl ACP n C182ACP [cytosol] ⇌ Octadecynoyl ACP n C182ACP [extracellular space]

8426. MNXR99120_e
   H(+) [cytosol] + Octadecynoyl CoA n C182CoA [cytosol] + ADP [cytosol] + phosphate [cytosol] ⇌ ATP [cytosol] + H2O [cytosol] + Octadecynoyl CoA n C182CoA [extracellular space]

8427. MNXR99121_e
   Tetracosanoate n C240 [cytosol] ⇌ Tetracosanoate n C240 [extracellular space]

8428. MNXR99500_e
   Beta-D-Fructose 1,6-bisphosphate [cytosol] ⇌ Beta-D-Fructose 1,6-bisphosphate [extracellular space]

8429. MNXR99529_e
   fecosterol [cytosol] ⇌ fecosterol [extracellular space]

8430. MNXR99565_e
   H(+) [cytosol] + Ferrioxamine-B-fe [cytosol] + ADP [cytosol] + phosphate [cytosol] ⇌ ATP [cytosol] + H2O [cytosol] + Ferrioxamine-B-fe [extracellular space]

8431. MNXR99566_e
   Ferrioxamine-B-fe [cytosol] ⇌ Ferrioxamine-B-fe [extracellular space]

8432. MNXR99571_e
   H(+) [cytosol] + Ferrioxamine-E-fe [cytosol] + ADP [cytosol] + phosphate [cytosol] ⇌ ATP [cytosol] + H2O [cytosol] + Ferrioxamine-E-fe [extracellular space]

8433. MNXR99572_e
   Ferrioxamine-E-fe [cytosol] ⇌ Ferrioxamine-E-fe [extracellular space]

8434. MNXR99573_e
   ferrioxamine E [cytosol] ⇌ ferrioxamine E [extracellular space]

8435. MNXR99579_e
   Ferrioxamine-G [cytosol] ⇌ Ferrioxamine-G [extracellular space]

8436. MNXR99584_e
   (E)-ferulate [cytosol] ⇌ (E)-ferulate [extracellular space]

8437. MNXR99589_e
   Iron [cytosol] ⇌ Iron [extracellular space]

8438. MNXR99619_e
   formyl-CoA [cytosol] ⇌ formyl-CoA [extracellular space]

8439. MNXR99656_e
   H(+) [cytosol] + N(6)-(D-fructosyl)-L-lysine [cytosol] ⇌ H(+) [extracellular space] + N(6)-(D-fructosyl)-L-lysine [extracellular space]

8440. MNXR99657_e
   N(6)-(D-fructosyl)-L-lysine [cytosol] ⇌ N(6)-(D-fructosyl)-L-lysine [extracellular space]

8441. MNXR99674_e
   III3Fuc-nLc6Cer [cytosol] ⇌ III3Fuc-nLc6Cer [extracellular space]

8442. MNXR99675_e
   III3Fuc-nLc6Cer [cytosol] ⇌ III3Fuc-nLc6Cer [extracellular space]

8443. MNXR99676_e
   Lea glycolipid [cytosol] ⇌ Lea glycolipid [extracellular space]

8444. MNXR99677_e
   alpha-Fuc-(1->4)-[beta-Gal-(1->3)]-beta-GlcNAc-(1->3)-beta-Gal-(1->4)-beta-Glc-(1->1')-Cer [cytosol] ⇌ alpha-Fuc-(1->4)-[beta-Gal-(1->3)]-beta-GlcNAc-(1->3)-beta-Gal-(1->4)-beta-Glc-(1->1')-Cer [extracellular space]

8445. MNXR99678_e
   (Gal)2 (GalNAc)1 (Glc)1 (GlcNAc)1 (LFuc)2 (Cer)1 [cytosol] ⇌ (Gal)2 (GalNAc)1 (Glc)1 (GlcNAc)1 (LFuc)2 (Cer)1 [extracellular space]

8446. MNXR99679_e
   (Gal)2 (GalNAc)1 (Glc)1 (GlcNAc)1 (LFuc)2 (Cer)1 [cytosol] ⇌ (Gal)2 (GalNAc)1 (Glc)1 (GlcNAc)1 (LFuc)2 (Cer)1 [extracellular space]

8447. MNXR99680_e
   IV3-a-NeuAc,III3-a-Fuc-nLc4Cer [cytosol] ⇌ IV3-a-NeuAc,III3-a-Fuc-nLc4Cer [extracellular space]

8448. MNXR99681_e
   alpha-Neu5Ac-(2->3)-beta-D-Gal (1->4)-[alpha-L-Fuc-(1->3)]-beta-D-GlcNAc-(1->3)-beta-D-Gal-(1->4)-beta-D-Glc-(1<->1')-Cer [cytosol] ⇌ alpha-Neu5Ac-(2->3)-beta-D-Gal (1->4)-[alpha-L-Fuc-(1->3)]-beta-D-GlcNAc-(1->3)-beta-D-Gal-(1->4)-beta-D-Glc-(1<->1')-Cer [extracellular space]

8449. MNXR99682_e
   IV3-a-Neu5Ac,III4-a-Fuc-Lc4Cer [cytosol] ⇌ IV3-a-Neu5Ac,III4-a-Fuc-Lc4Cer [extracellular space]

8450. MNXR99683_e
   Fuc-3'-isoLM1 [cytosol] ⇌ Fuc-3'-isoLM1 [extracellular space]

8451. MNXR99686_e
   Ley glycolipid [cytosol] ⇌ Ley glycolipid [extracellular space]

8452. MNXR99687_e
   Ley glycolipid [cytosol] ⇌ Ley glycolipid [extracellular space]

8453. MNXR99688_e
   V3Fuc,III3Fuc-nLc6Cer [cytosol] ⇌ V3Fuc,III3Fuc-nLc6Cer [extracellular space]

8454. MNXR99689_e
   V3Fuc,III3Fuc-nLc6Cer [cytosol] ⇌ V3Fuc,III3Fuc-nLc6Cer [extracellular space]

8455. MNXR99690_e
   (Gal)4 (Glc)1 (GlcNAc)3 (LFuc)3 (Cer)1 [cytosol] ⇌ (Gal)4 (Glc)1 (GlcNAc)3 (LFuc)3 (Cer)1 [extracellular space]

8456. MNXR99691_e
   (Gal)4 (Glc)1 (GlcNAc)3 (LFuc)3 (Cer)1 [cytosol] ⇌ (Gal)4 (Glc)1 (GlcNAc)3 (LFuc)3 (Cer)1 [extracellular space]

8457. MNXR99692_e
   (Gal)3 (Glc)1 (GlcNAc)2 (LFuc)3 (Cer)1 [cytosol] ⇌ (Gal)3 (Glc)1 (GlcNAc)2 (LFuc)3 (Cer)1 [extracellular space]

8458. MNXR99693_e
   (Gal)3 (Glc)1 (GlcNAc)2 (LFuc)3 (Cer)1 [cytosol] ⇌ (Gal)3 (Glc)1 (GlcNAc)2 (LFuc)3 (Cer)1 [extracellular space]

8459. MNXR99694_e
   Leb glycolipid [cytosol] ⇌ Leb glycolipid [extracellular space]

8460. MNXR99695_e
   Leb glycolipid [cytosol] ⇌ Leb glycolipid [extracellular space]

8461. MNXR99696_e
   Lacto-N-fucopentaosyl III ceramide [cytosol] ⇌ Lacto-N-fucopentaosyl III ceramide [extracellular space]

8462. MNXR99697_e
   a neolactoside III(3)-alpha-Fuc-nLc4Cer [cytosol] ⇌ a neolactoside III(3)-alpha-Fuc-nLc4Cer [extracellular space]

8463. MNXR99698_e
   (Gal)3 (Glc)1 (GlcNAc)1 (LFuc)2 (Cer)1 [cytosol] ⇌ (Gal)3 (Glc)1 (GlcNAc)1 (LFuc)2 (Cer)1 [extracellular space]

8464. MNXR99699_e
   (Gal)3 (Glc)1 (GlcNAc)1 (LFuc)2 (Cer)1 [cytosol] ⇌ (Gal)3 (Glc)1 (GlcNAc)1 (LFuc)2 (Cer)1 [extracellular space]

8465. MNXR99700_e
   Fucosyl galactosylgloboside (homo sapiens) [cytosol] ⇌ Fucosyl galactosylgloboside (homo sapiens) [extracellular space]

8466. MNXR99701_e
   Fucosyl galactosylgloboside [cytosol] ⇌ Fucosyl galactosylgloboside [extracellular space]

8467. MNXR99837_e
   Glucosyl-(alpha-D-mannosyl)6-beta-D-mannosyl-diacetylchitobiosyl-L-asparagine (protein) [cytosol] ⇌ Glucosyl-(alpha-D-mannosyl)6-beta-D-mannosyl-diacetylchitobiosyl-L-asparagine (protein) [extracellular space]

8468. MNXR99838_e
   Glucosyl-(alpha-D-mannosyl)7-beta-D-mannosyl-diacetylchitobiosyl-L-asparagine, isoform B (protein) [cytosol] ⇌ Glucosyl-(alpha-D-mannosyl)7-beta-D-mannosyl-diacetylchitobiosyl-L-asparagine, isoform B (protein) [extracellular space]

8469. MNXR99839_e
   Glucosyl-(alpha-D-mannosyl)7-beta-D-mannosyl-diacetylchitobiosyl-L-asparagine, isoform C (protein) [cytosol] ⇌ Glucosyl-(alpha-D-mannosyl)7-beta-D-mannosyl-diacetylchitobiosyl-L-asparagine, isoform C (protein) [extracellular space]

Subsystem: Transport